Pathway: Propanoate metabolism - Vibrio cholerae O1 LMA3984-4
KEGG pathway vcl00640
Organism: Vibrio cholerae O1 LMA3984-4 (Prokaryotes > Bacteria > other Gammaproteobacteria > Vibrio)
Derived from the reference map by orthology, which does not show that the pathway is active here.
Class: Metabolism > Carbohydrate metabolism

## Reactions
  Propenoyl-CoA <=> 3-Hydroxypropionyl-CoA. 3-Hydroxypropionyl-CoA <=> Propenoyl-CoA + H2O (R03045, EC 4.2.1.17). Catalysed by 3-hydroxyacyl-CoA dehydrogenase / enoyl-CoA hydratase / 3-hydroxybutyryl-CoA epimerase: VCLMA_A0903; 3-hydroxyacyl-CoA dehydrogenase / enoyl-CoA hydratase / 3-hydroxybutyryl-CoA epimerase / enoyl-CoA isomerase: VCLMA_A2448.
  (Z)-But-2-ene-1,2,3-tricarboxylate <=> (2S,3R)-3-Hydroxybutane-1,2,3-tricarboxylate. (2S,3R)-3-Hydroxybutane-1,2,3-tricarboxylate <=> (Z)-But-2-ene-1,2,3-tricarboxylate + H2O (R04425, EC 4.2.1.99). Catalysed by aconitate hydratase 2 / 2-methylisocitrate dehydratase: VCLMA_A0525.
  (2S,3R)-3-Hydroxybutane-1,2,3-tricarboxylate <=> Succinate. (2S,3R)-3-Hydroxybutane-1,2,3-tricarboxylate <=> Pyruvate + Succinate (R00409, EC 4.1.3.30). Catalysed by methylisocitrate lyase: VCLMA_A1176.
  Propanoyl-CoA <=> Propionyladenylate. Propionyladenylate + CoA <=> AMP + Propanoyl-CoA (R00926, EC 6.2.1.1). Catalysed by acetyl-CoA synthetase: VCLMA_A0262.
  Propionyladenylate <=> Propanoate. ATP + Propanoate <=> Diphosphate + Propionyladenylate (R01354, EC 6.2.1.1). Catalysed by acetyl-CoA synthetase: VCLMA_A0262.
  Enzyme N6-(dihydrolipoyl)lysine => Enzyme N6-(lipoyl)lysine. Enzyme N6-(dihydrolipoyl)lysine + NAD+ <=> Enzyme N6-(lipoyl)lysine + NADH + H+ (R07618, EC 1.8.1.4). Catalysed by dihydrolipoyl dehydrogenase: VCLMA_A2116, VCLMA_A2333.
  Propanoate <=> Propanoyl phosphate. ATP + Propanoate <=> ADP + Propanoyl phosphate (R01353, EC 2.7.2.1). Catalysed by acetate kinase: VCLMA_B0207.
  Propenoyl-CoA => Propanoyl-CoA. Propanoyl-CoA + NADP+ <=> Propenoyl-CoA + NADPH + H+ (R00919, EC 1.3.1.-). Catalysed by acrylyl-CoA reductase (NADPH): yhdH (VCLMA_A0024).
  Acetyl-CoA => Malonyl-CoA. ATP + Acetyl-CoA + HCO3- <=> ADP + Orthophosphate + Malonyl-CoA (R00742, EC 6.4.1.2). Catalysed by acetyl-CoA carboxylase, biotin carboxylase subunit: VCLMA_A0259; acetyl-CoA carboxylase carboxyl transferase subunit alpha: VCLMA_A1967; acetyl-CoA carboxylase carboxyl transferase subunit beta: VCLMA_A0857; acetyl-CoA carboxylase biotin carboxyl carrier protein: VCLMA_A0260.
  Succinate <=> Succinyl-CoA. ATP + Succinate + CoA <=> ADP + Orthophosphate + Succinyl-CoA (R00405, EC 6.2.1.5). Catalysed by succinyl-CoA synthetase alpha subunit: VCLMA_A1820; succinyl-CoA synthetase beta subunit: VCLMA_A1821.
  Glycerone phosphate => Methylglyoxal. Glycerone phosphate <=> Methylglyoxal + Orthophosphate (R01016, EC 4.2.3.3). Catalysed by methylglyoxal synthase: VCLMA_B0496.
  Methylglyoxal => Hydroxyacetone. Methylglyoxal + NADPH + H+ <=> Hydroxyacetone + NADP+ (R02528, EC 1.1.1.-). Catalysed by NADP-dependent alcohol dehydrogenase: VCLMA_B0486.

## Compounds on the reference map, across all species
Acetyl-CoA; Oxaloacetate; Succinate; Thiamin diphosphate; Malonyl-CoA; Succinyl-CoA; beta-Alanine; Propanoyl-CoA; 2-Oxobutanoate; Glycerone phosphate; Propanoate; (S)-Lactate; 3-Oxopropanoate; (S)-Lactaldehyde; Propanal; Acrylic acid; Methylglyoxal; Propane-1,2-diol; (S)-Methylmalonyl-CoA; Propynoate; Lactoyl-CoA; Propenoyl-CoA; 3-Hydroxypropanoate; (R)-Methylmalonyl-CoA; Methylmalonate; 2-Methylcitrate; beta-Alanyl-CoA; Propanoyl phosphate; (Z)-But-2-ene-1,2,3-tricarboxylate; (2S,3R)-3-Hydroxybutane-1,2,3-tricarboxylate; Hydroxyacetone; 3-Hydroxypropionyl-CoA; Propane-1-ol; Propionyladenylate; 2-Hydroxybutanoic acid; 3-Oxopropionyl-CoA; (S)-Methylmalonate semialdehyde; Enzyme N6-(lipoyl)lysine; Enzyme N6-(dihydrolipoyl)lysine; 2-(alpha-Hydroxypropyl)thiamine diphosphate; Enzyme N6-(S-propyldihydrolipoyl)lysine; 2-Methyl-trans-aconitate

## Related pathways
  Glycolysis / Gluconeogenesis; Citrate cycle (TCA cycle); Glycine, serine and threonine metabolism; Cysteine and methionine metabolism; Valine, leucine and isoleucine degradation; beta-Alanine metabolism; Pyruvate metabolism; C5-Branched dibasic acid metabolism; Pantothenate and CoA biosynthesis
